Pinene, camphor and geraniol degradation - Cereibacter sphaeroides 2.4.1
KEGG pathway rsp00907
Organism: Cereibacter sphaeroides 2.4.1 (Prokaryotes > Bacteria > Alphaproteobacteria > Cereibacter)
Projected from a reference pathway through KEGG orthologs, so not all of it need apply to this organism.
Class: Metabolism > Metabolism of terpenoids and polyketides

Reactions:
- 3-Hydroxy-3-(4-methylpent-3-en-1-yl)glutaryl-CoA => 7-Methyl-3-oxo-6-octenoyl-CoA. 3-Hydroxy-3-(4-methylpent-3-en-1-yl)glutaryl-CoA <=> 7-Methyl-3-oxo-6-octenoyl-CoA + Acetate (R08090, EC 4.1.3.4). Catalysed by hydroxymethylglutaryl-CoA lyase: hmgL (RSP_2510).
- (2E)-5-Methylhexa-2,4-dienoyl-CoA => 3-Hydroxy-5-methylhex-4-enoyl-CoA. (2E)-5-Methylhexa-2,4-dienoyl-CoA + H2O <=> 3-Hydroxy-5-methylhex-4-enoyl-CoA (R08093, EC 4.2.1.17). Catalysed by 3-hydroxyacyl-CoA dehydrogenase / enoyl-CoA hydratase / 3-hydroxybutyryl-CoA epimerase: RSP_2196.
- 3-Hydroxy-5-methylhex-4-enoyl-CoA => 5-Methyl-3-oxo-4-hexenoyl-CoA. 3-Hydroxy-5-methylhex-4-enoyl-CoA + NAD+ <=> 5-Methyl-3-oxo-4-hexenoyl-CoA + NADH + H+ (R08094, EC 1.1.1.35). Catalysed by 3-hydroxyacyl-CoA dehydrogenase / enoyl-CoA hydratase / 3-hydroxybutyryl-CoA epimerase: RSP_2196.
- cis-2-Methyl-5-isopropylhexa-2,5-dienoyl-CoA => 3-Hydroxy-2,6-dimethyl-5-methylene-heptanoyl-CoA. cis-2-Methyl-5-isopropylhexa-2,5-dienoyl-CoA + H2O <=> 3-Hydroxy-2,6-dimethyl-5-methylene-heptanoyl-CoA (R06411, EC 4.2.1.17). Catalysed by 3-hydroxyacyl-CoA dehydrogenase / enoyl-CoA hydratase / 3-hydroxybutyryl-CoA epimerase: RSP_2196.
- trans-2-Methyl-5-isopropylhexa-2,5-dienoyl-CoA => 3-Hydroxy-2,6-dimethyl-5-methylene-heptanoyl-CoA. trans-2-Methyl-5-isopropylhexa-2,5-dienoyl-CoA + H2O <=> 3-Hydroxy-2,6-dimethyl-5-methylene-heptanoyl-CoA (R06412, EC 4.2.1.17). Catalysed by 3-hydroxyacyl-CoA dehydrogenase / enoyl-CoA hydratase / 3-hydroxybutyryl-CoA epimerase: RSP_2196.
